A KEGG organism pathway
Organism: Corynebacterium diphtheriae HC02 (Prokaryotes > Bacteria > Actinomycetota > Corynebacterium) (part 2 of 2)
The steps and any description are KEGG's general ones. This genome's genes are matched to them by orthology.

[Reaction sequence 12]
(5) 6-(Hydroxymethyl)-7,8-dihydropterin => 6-Hydroxymethyl-7,8-dihydropterin diphosphate. ATP + 6-(Hydroxymethyl)-7,8-dihydropterin <=> AMP + 6-Hydroxymethyl-7,8-dihydropterin diphosphate (R03503, EC 2.7.6.3). Catalysed by 2-amino-4-hydroxy-6-hydroxymethyldihydropteridine diphosphokinase: folK (CDHC02_1883).
(6) From the product of step 4: 6-(Hydroxymethyl)-7,8-dihydropterin => Dihydropteroate. 6-(Hydroxymethyl)-7,8-dihydropterin + 4-Aminobenzoate <=> Dihydropteroate + H2O (R03066, EC 2.5.1.15). Catalysed by dihydropteroate synthase: CDHC02_1885.
(7) From the product of step 5: 6-Hydroxymethyl-7,8-dihydropterin diphosphate => Dihydropteroate. 6-Hydroxymethyl-7,8-dihydropterin diphosphate + 4-Aminobenzoate <=> Diphosphate + Dihydropteroate (R03067, EC 2.5.1.15). Catalysed by dihydropteroate synthase: CDHC02_1885.
(8) Dihydropteroate => Dihydrofolate. ATP + Dihydropteroate + L-Glutamate <=> ADP + Orthophosphate + Dihydrofolate (R02237, EC 6.3.2.12, 6.3.2.17). Catalysed by dihydrofolate synthase / folylpolyglutamate synthase: folC (CDHC02_1713).
(9) Dihydrofolate <=> Tetrahydrofolate. Tetrahydrofolate + NAD+ <=> Dihydrofolate + NADH + H+ (R00936, EC 1.5.1.3). Catalysed by dihydrofolate reductase: CDHC02_0738. Alternatively: Tetrahydrofolate + NADP+ <=> Dihydrofolate + NADPH + H+ (R00939, EC 1.5.1.3). Catalysed by dihydrofolate reductase: CDHC02_0738.

[Reaction sequence 13]
(1) L-Glutamine => Carbamoyl phosphate. 2 ATP + L-Glutamine + HCO3- + H2O <=> 2 ADP + Orthophosphate + L-Glutamate + Carbamoyl phosphate (R00575, EC 6.3.5.5). Catalysed by carbamoyl-phosphate synthase large subunit: carB (CDHC02_1237); carbamoyl-phosphate synthase small subunit: carA (CDHC02_1238).
(2) Carbamoyl phosphate => N-Carbamoyl-L-aspartate. Carbamoyl phosphate + L-Aspartate <=> Orthophosphate + N-Carbamoyl-L-aspartate (R01397, EC 2.1.3.2). Catalysed by aspartate carbamoyltransferase catalytic subunit: pyrB (CDHC02_1240).
(3) N-Carbamoyl-L-aspartate => (S)-Dihydroorotate. (S)-Dihydroorotate + H2O <=> N-Carbamoyl-L-aspartate (R01993, EC 3.5.2.3). Catalysed by dihydroorotase: pyrC (CDHC02_1239).
(4) (S)-Dihydroorotate => Orotate. (S)-Dihydroorotate + Quinone <=> Orotate + Hydroquinone (R01868, EC 1.3.5.2). Catalysed by dihydroorotate dehydrogenase: pyrD (CDHC02_1172).
(5) Orotate + 5-Phospho-alpha-D-ribose 1-diphosphate => Orotidine 5'-phosphate. Orotidine 5'-phosphate + Diphosphate <=> Orotate + 5-Phospho-alpha-D-ribose 1-diphosphate (R01870, EC 2.4.2.10). Catalysed by orotate phosphoribosyltransferase: pyrE (CDHC02_1993).
(6) Orotidine 5'-phosphate => UMP. Orotidine 5'-phosphate <=> UMP + CO2 (R00965, EC 4.1.1.23). Catalysed by orotidine-5'-phosphate decarboxylase: pyrF (CDHC02_1236).

[Reaction sequence 14 (genes listed for only part of it)]
(1) Chorismate <=> Isochorismate. Reaction R01717. No gene is listed for this step.
(2) Isochorismate => 2-Succinyl-5-enolpyruvyl-6-hydroxy-3-cyclohexene-1-carboxylate. Isochorismate + 2-Oxoglutarate <=> 2-Succinyl-5-enolpyruvyl-6-hydroxy-3-cyclohexene-1-carboxylate + CO2 (R08165, EC 2.2.1.9). Catalysed by 2-succinyl-5-enolpyruvyl-6-hydroxy-3-cyclohexene-1-carboxylate synthase: menD (CDHC02_0373).
(3) 2-Succinyl-5-enolpyruvyl-6-hydroxy-3-cyclohexene-1-carboxylate => (1R,6R)-6-Hydroxy-2-succinylcyclohexa-2,4-diene-1-carboxylate. Reaction R08166. No gene is listed for this step.
(4) (1R,6R)-6-Hydroxy-2-succinylcyclohexa-2,4-diene-1-carboxylate => 2-Succinylbenzoate. 2-Succinylbenzoate + H2O <=> (1R,6R)-6-Hydroxy-2-succinylcyclohexa-2,4-diene-1-carboxylate (R04031, EC 4.2.1.113). Catalysed by o-succinylbenzoate synthase: menC (CDHC02_0372).
(5) 2-Succinylbenzoate => 2-Succinylbenzoyl-CoA. ATP + 2-Succinylbenzoate + CoA <=> AMP + Diphosphate + 2-Succinylbenzoyl-CoA (R04030, EC 6.2.1.26). Catalysed by o-succinylbenzoate---CoA ligase: CDHC02_0370.
(6) 2-Succinylbenzoyl-CoA => 1,4-Dihydroxy-2-naphthoyl-CoA. 2-Succinylbenzoyl-CoA <=> 1,4-Dihydroxy-2-naphthoyl-CoA + H2O (R07263, EC 4.1.3.36). Catalysed by naphthoate synthase: menB (CDHC02_0371).
(7) 1,4-Dihydroxy-2-naphthoyl-CoA => 1,4-Dihydroxy-2-naphthoate. Reaction R07262. No gene is listed for this step.
(8) 1,4-Dihydroxy-2-naphthoate + all-trans-Polyprenyl diphosphate => Demethylmenaquinol. all-trans-Polyprenyl diphosphate + 1,4-Dihydroxy-2-naphthoate <=> Demethylmenaquinol + Diphosphate + CO2 (R10757, EC 2.5.1.74). Catalysed by 1,4-dihydroxy-2-naphthoate polyprenyltransferase: menA (CDHC02_0368).
(9) Demethylmenaquinol => Menaquinol. Demethylmenaquinol + S-Adenosyl-L-methionine <=> Menaquinol + S-Adenosyl-L-homocysteine (R09736, EC 2.1.1.163). Catalysed by demethylmenaquinone methyltransferase / 2-methoxy-6-polyprenyl-1,4-benzoquinol methylase: ubiE (CDHC02_0375).

[Reaction sequence 15 (genes listed for only part of it)]
(1) Sulfur-carrier protein => Adenylyl-[sulfur-carrier protein]. Reaction R07459. No gene is listed for this step.
(2) Adenylyl-[sulfur-carrier protein] => Thiocarboxy-[sulfur-carrier protein]. Reaction R07461. No gene is listed for this step.
(3) New starting compound: Glycine => Iminoglycine. Glycine + Oxygen <=> Iminoglycine + Hydrogen peroxide (R07463, EC 1.4.3.19). Catalysed by glycine oxidase: thiO (CDHC02_0032).
(4) 1-Deoxy-D-xylulose 5-phosphate + Iminoglycine + Thiocarboxy-[sulfur-carrier protein] => 2-[(2R,5Z)-2-Carboxy-4-methylthiazol-5(2H)-ylidene]ethyl phosphate. 1-Deoxy-D-xylulose 5-phosphate + Iminoglycine + Thiocarboxy-[sulfur-carrier protein] <=> 2-[(2R,5Z)-2-Carboxy-4-methylthiazol-5(2H)-ylidene]ethyl phosphate + Sulfur-carrier protein + 2 H2O (R10247, EC 2.8.1.10). Catalysed by thiazole synthase: thiG (CDHC02_0033).
(5) 2-[(2R,5Z)-2-Carboxy-4-methylthiazol-5(2H)-ylidene]ethyl phosphate => 2-(2-Carboxy-4-methylthiazol-5-yl)ethyl phosphate. Reaction R09977. No gene is listed for this step.
(6) New starting compound: Aminoimidazole ribotide => 4-Amino-2-methyl-5-(phosphooxymethyl)pyrimidine. Aminoimidazole ribotide + S-Adenosyl-L-methionine <=> 4-Amino-2-methyl-5-(phosphooxymethyl)pyrimidine + 5'-Deoxyadenosine + L-Methionine + Formate + CO (R03472, EC 4.1.99.17). Catalysed by phosphomethylpyrimidine synthase: thiC (CDHC02_0030).
(7) 4-Amino-2-methyl-5-(phosphooxymethyl)pyrimidine => 4-Amino-5-hydroxymethyl-2-methylpyrimidine diphosphate. ATP + 4-Amino-2-methyl-5-(phosphooxymethyl)pyrimidine <=> ADP + 4-Amino-5-hydroxymethyl-2-methylpyrimidine diphosphate (R04509, EC 2.7.4.7). Catalysed by hydroxymethylpyrimidine/phosphomethylpyrimidine kinase: thiD (CDHC02_0035).
(8) 4-Amino-5-hydroxymethyl-2-methylpyrimidine diphosphate + 2-(2-Carboxy-4-methylthiazol-5-yl)ethyl phosphate => Thiamin monophosphate. 4-Amino-5-hydroxymethyl-2-methylpyrimidine diphosphate + 2-(2-Carboxy-4-methylthiazol-5-yl)ethyl phosphate <=> Thiamin monophosphate + Diphosphate + CO2 (R10712, EC 2.5.1.3). Catalysed by thiamine-phosphate pyrophosphorylase: thiE (CDHC02_0031).
(9) Thiamin monophosphate => Thiamin diphosphate. ATP + Thiamin monophosphate <=> ADP + Thiamin diphosphate (R00617, EC 2.7.4.16). Catalysed by thiamine-monophosphate kinase: thiL (CDHC02_1043).

[Reaction sequence 16 (genes listed for only part of it)]
(1) L-Valine <=> 3-Methyl-2-oxobutanoic acid. L-Valine + 2-Oxoglutarate <=> 3-Methyl-2-oxobutanoic acid + L-Glutamate (R01214, EC 2.6.1.42). Catalysed by branched-chain amino acid aminotransferase: ilvE (CDHC02_1520).
(2) 3-Methyl-2-oxobutanoic acid => 2-Dehydropantoate. 5,10-Methylenetetrahydrofolate + 3-Methyl-2-oxobutanoic acid + H2O <=> Tetrahydrofolate + 2-Dehydropantoate (R01226, EC 2.1.2.11). Catalysed by 3-methyl-2-oxobutanoate hydroxymethyltransferase: panB (CDHC02_2222).
(3) 2-Dehydropantoate => (R)-Pantoate. (R)-Pantoate + NADP+ <=> 2-Dehydropantoate + NADPH + H+ (R02472, EC 1.1.1.169). Catalysed by 2-dehydropantoate 2-reductase: CDHC02_0855.
(4) New starting compound: L-Aspartate => beta-Alanine. Reaction R00489. No gene is listed for this step.
(5) (R)-Pantoate + beta-Alanine => Pantothenate. ATP + (R)-Pantoate + beta-Alanine <=> AMP + Diphosphate + Pantothenate (R02473, EC 6.3.2.1). Catalysed by pantoate--beta-alanine ligase: panC1 (CDHC02_1879), panC2 (CDHC02_2221).

[Reaction sequence 17 (genes listed for only part of it)]
(1) UMP <=> UDP. ATP + UMP <=> ADP + UDP (R00158, EC 2.7.4.22). Catalysed by uridylate kinase: pyrH (CDHC02_1403).
(2) UDP <=> UTP. ATP + UDP <=> ADP + UTP (R00156, EC 2.7.4.6). Catalysed by nucleoside-diphosphate kinase: ndk.
(3) UTP => CTP. Reaction R00571 or R00573. No gene is listed for this step.
(4) CTP <=> CDP. ATP + CDP <=> ADP + CTP (R00570, EC 2.7.4.6). Catalysed by nucleoside-diphosphate kinase: ndk.

[Further reactions]
- Cobalt-sirohydrochlorin => Cobalt-factor III. Cobalt-sirohydrochlorin + S-Adenosyl-L-methionine <=> Cobalt-factor III + S-Adenosyl-L-homocysteine (R05808, EC 2.1.1.151). Catalysed by precorrin-2 C20-methyltransferase / precorrin-3B C17-methyltransferase: cobIJ.
- Cobalt-precorrin 4 => Cobalt-precorrin 5A. Cobalt-precorrin 4 + S-Adenosyl-L-methionine <=> Cobalt-precorrin 5A + S-Adenosyl-L-homocysteine (R05810, EC 2.1.1.271). Catalysed by precorrin-4/cobalt-precorrin-4 C11-methyltransferase: cobM.
- Cobalt-precorrin 6 => Cobalt-dihydro-precorrin 6. Cobalt-precorrin 6 + NADH + H+ <=> Cobalt-dihydro-precorrin 6 + NAD+ (R05812, EC 1.3.1.106). Catalysed by precorrin-6A/cobalt-precorrin-6A reductase: cobK.
- Cobalt-dihydro-precorrin 6 => Cobalt-precorrin 7. Cobalt-dihydro-precorrin 6 + S-Adenosyl-L-methionine <=> Cobalt-precorrin 7 + S-Adenosyl-L-homocysteine + CO2 (R07774, EC 2.1.1.196). Catalysed by precorrin-6B C5,15-methyltransferase / cobalt-precorrin-6B C5,C15-methyltransferase: cobL.
- Cobalt-precorrin 7 => Cobalt-precorrin 8. Cobalt-precorrin 7 + S-Adenosyl-L-methionine <=> Cobalt-precorrin 8 + S-Adenosyl-L-homocysteine (R07775, EC 2.1.1.289). Catalysed by precorrin-6B C5,15-methyltransferase / cobalt-precorrin-6B C5,C15-methyltransferase: cobL.
- Cobalt-precorrin 8 <=> Cobyrinate (R05814, EC 5.4.99.60). Catalysed by precorrin-8X/cobalt-precorrin-8 methylmutase: cobH.
- Cobyrinate => Cob(II)yrinate a,c diamide. Cobyrinate + 2 L-Glutamine + 2 ATP + 2 H2O <=> Cob(II)yrinate a,c diamide + 2 L-Glutamate + 2 ADP + 2 Orthophosphate (R05815, EC 6.3.5.11). Catalysed by cobyrinic acid a,c-diamide synthase: CDHC02_1385.
- 2-Methoxy-6-all-trans-polyprenyl-1,4-benzoquinol => 5-Methoxy-2-methyl-3-(all-trans-polyprenyl)benzene-1,4-diol. S-Adenosyl-L-methionine + 2-Methoxy-6-all-trans-polyprenyl-1,4-benzoquinol <=> S-Adenosyl-L-homocysteine + 5-Methoxy-2-methyl-3-(all-trans-polyprenyl)benzene-1,4-diol (R09737, EC 2.1.1.201). Catalysed by demethylmenaquinone methyltransferase / 2-methoxy-6-polyprenyl-1,4-benzoquinol methylase: ubiE.
- D-Fructose 6-phosphate => D-Mannose 6-phosphate. D-Mannose 6-phosphate <=> D-Fructose 6-phosphate (R00772, EC 5.3.1.8). Catalysed by mannose-6-phosphate isomerase: manA (CDHC02_0632).
- D-Mannose 1-phosphate => GDP-mannose. GTP + D-Mannose 1-phosphate <=> Diphosphate + GDP-mannose (R00885, EC 2.7.7.13). Catalysed by mannose-1-phosphate guanylyltransferase: CDHC02_0626.
- D-Glucose 1-phosphate => UDP-glucose. UTP + D-Glucose 1-phosphate <=> Diphosphate + UDP-glucose (R00289, EC 2.7.7.9). Catalysed by UTP--glucose-1-phosphate uridylyltransferase: galU (CDHC02_0775).
- UDP-glucose => UDP-glucuronate. UDP-glucose + H2O + 2 NAD+ <=> UDP-glucuronate + 2 NADH + 2 H+ (R00286, EC 1.1.1.22). Catalysed by UDPglucose 6-dehydrogenase: CDHC02_2036.
- 2-Oxo-3-hydroxy-4-phosphobutanoate <=> O-Phospho-4-hydroxy-L-threonine. O-Phospho-4-hydroxy-L-threonine + 2-Oxoglutarate <=> 2-Oxo-3-hydroxy-4-phosphobutanoate + L-Glutamate (R05085, EC 2.6.1.52). Catalysed by phosphoserine aminotransferase: serC (CDHC02_0722).
- Pimelate => Pimeloyl-CoA. ATP + Pimelate + CoA <=> AMP + Diphosphate + Pimeloyl-CoA (R03209, EC 6.2.1.14). Catalysed by 6-carboxyhexanoate--CoA ligase: CDHC02_1282.
- GTP => (8S)-3',8-Cyclo-7,8-dihydroguanosine 5'-triphosphate. GTP + S-Adenosyl-L-methionine + Reduced acceptor <=> (8S)-3',8-Cyclo-7,8-dihydroguanosine 5'-triphosphate + 5'-Deoxyadenosine + L-Methionine + Acceptor (R09394, EC 4.1.99.22). Catalysed by GTP 3',8-cyclase: moaA (CDHC02_0455).
- (8S)-3',8-Cyclo-7,8-dihydroguanosine 5'-triphosphate => Precursor Z. (8S)-3',8-Cyclo-7,8-dihydroguanosine 5'-triphosphate + H2O <=> Precursor Z + Diphosphate (R11372, EC 4.6.1.17). Catalysed by cyclic pyranopterin monophosphate synthase: moaC (CDHC02_0453).
- Adenylated molybdopterin => Molybdoenzyme molybdenum cofactor. Adenylated molybdopterin + Molybdate <=> Molybdoenzyme molybdenum cofactor + AMP + H2O (R09735, EC 2.10.1.1). Catalysed by molybdopterin molybdotransferase: moeA2 (CDHC02_0454), moeA1 (CDHC02_0776).
- 8-Amino-7-(carboxyamino)nonanoate => Dethiobiotin. 8-Amino-7-(carboxyamino)nonanoate + ATP <=> Dethiobiotin + ADP + Orthophosphate (R12934, EC 6.3.3.3). Catalysed by dethiobiotin synthetase: bioD1, bioD.
- Fe-coproporphyrin III => Heme. Fe-coproporphyrin III + 2 S-Adenosyl-L-methionine <=> Heme + 2 CO2 + 2 5'-Deoxyadenosine + 2 L-Methionine (R12002, EC 1.3.98.6). Catalysed by AdoMet-dependent heme synthase: CDHC02_1062.
- D-Ribose 5-phosphate + D-Glyceraldehyde 3-phosphate + L-Glutamine => Pyridoxal phosphate. D-Ribose 5-phosphate + D-Glyceraldehyde 3-phosphate + L-Glutamine <=> Pyridoxal phosphate + L-Glutamate + 3 H2O + Orthophosphate (R10089, EC 4.3.3.6). Catalysed by pyridoxal 5'-phosphate synthase pdxS subunit: pdxS (CDHC02_0187); pyridoxal 5'-phosphate synthase pdxT subunit: pdxT (CDHC02_0188).
- Chorismate => 4-Amino-4-deoxychorismate. Chorismate + L-Glutamine <=> 4-Amino-4-deoxychorismate + L-Glutamate (R01716, EC 2.6.1.85). Catalysed by para-aminobenzoate synthetase: pabB (CDHC02_1718).
- 4-Amino-4-deoxychorismate => 4-Aminobenzoate. 4-Amino-4-deoxychorismate <=> 4-Aminobenzoate + Pyruvate (R05553, EC 4.1.3.38). Catalysed by 4-amino-4-deoxychorismate lyase: CDHC02_1817.
- Heme => Heme O. Heme + H2O + trans,trans-Farnesyl diphosphate <=> Heme O + Diphosphate (R07411, EC 2.5.1.141). Catalysed by heme o synthase: ctaB (CDHC02_1207).
- Heme O => Heme A. Heme O + H2O + 2 Acceptor <=> Heme A + 2 Reduced acceptor (R07412, EC 1.17.99.9). Catalysed by heme a synthase: ctaA (CDHC02_1206).
- GTP => 7,8-Dihydroneopterin 3'-triphosphate. GTP + H2O <=> 7,8-Dihydroneopterin 3'-triphosphate + Formate (R00424, EC 3.5.4.16). Catalysed by GTP cyclohydrolase IA: folE (CDHC02_1887).
- 4-Methyl-5-(2-phosphooxyethyl)thiazole + 4-Amino-5-hydroxymethyl-2-methylpyrimidine diphosphate => Thiamin monophosphate. 4-Amino-5-hydroxymethyl-2-methylpyrimidine diphosphate + 4-Methyl-5-(2-phosphooxyethyl)thiazole <=> Diphosphate + Thiamin monophosphate (R03223, EC 2.5.1.3). Catalysed by thiamine-phosphate pyrophosphorylase: thiE.
- NAD+ => NADP+. ATP + NAD+ <=> ADP + NADP+ (R00104, EC 2.7.1.23). Catalysed by NAD+ kinase: ppnK (CDHC02_1091).
- Dihydrofolate <=> Folate. Dihydrofolate + NAD+ <=> Folate + NADH + H+ (R02235, EC 1.5.1.3). Catalysed by dihydrofolate reductase: CDHC02_0738.
- Folate => Tetrahydrofolate. Tetrahydrofolate + 2 NAD+ <=> Folate + 2 NADH + 2 H+ (R00937, EC 1.5.1.3). Catalysed by dihydrofolate reductase: CDHC02_0738.
- Tetrahydrofolate <=> THF-L-glutamate. ATP + Tetrahydrofolate + L-Glutamate <=> ADP + Orthophosphate + THF-L-glutamate (R00942, EC 6.3.2.17). Catalysed by dihydrofolate synthase / folylpolyglutamate synthase: folC.
- Folate => Tetrahydrofolate. Tetrahydrofolate + 2 NADP+ <=> Folate + 2 NADPH + 2 H+ (R00940, EC 1.5.1.3). Catalysed by dihydrofolate reductase: CDHC02_0738.
- Dihydrofolate <=> Folate. Dihydrofolate + NADP+ <=> Folate + NADPH + H+ (R02236, EC 1.5.1.3). Catalysed by dihydrofolate reductase: CDHC02_0738.
- 4-Amino-5-hydroxymethyl-2-methylpyrimidine => 4-Amino-2-methyl-5-(phosphooxymethyl)pyrimidine. ATP + 4-Amino-5-hydroxymethyl-2-methylpyrimidine <=> ADP + 4-Amino-2-methyl-5-(phosphooxymethyl)pyrimidine (R03471, EC 2.7.1.49). Catalysed by hydroxymethylpyrimidine/phosphomethylpyrimidine kinase: thiD.
- Enzyme N6-(dihydrolipoyl)lysine <=> Enzyme N6-(lipoyl)lysine. Enzyme N6-(dihydrolipoyl)lysine + NAD+ <=> Enzyme N6-(lipoyl)lysine + NADH + H+ (R07618, EC 1.8.1.4). Catalysed by dihydrolipoyl dehydrogenase: lpd (CDHC02_0319).
- Pyridoxal <=> Pyridoxal phosphate. ATP + Pyridoxal <=> ADP + Pyridoxal phosphate (R00174, EC 2.7.1.35). Catalysed by pyridoxine kinase: CDHC02_1585.
- L-Methionine => S-Adenosyl-L-methionine. Orthophosphate + Diphosphate + S-Adenosyl-L-methionine <=> ATP + L-Methionine + H2O (R00177, EC 2.5.1.6). Catalysed by S-adenosylmethionine synthetase: metK1 (CDHC02_1231), metK2 (CDHC02_1655).
- Nicotinamide => Nicotinate. Nicotinamide + H2O <=> Nicotinate + Ammonia (R01268, EC 3.5.1.19). Catalysed by nicotinamidase/pyrazinamidase: CDHC02_1745.
- Nicotinate => Nicotinate D-ribonucleotide. Nicotinate D-ribonucleotide + Diphosphate + ADP + Orthophosphate <=> Nicotinate + 5-Phospho-alpha-D-ribose 1-diphosphate + ATP + H2O + H+ (R01724, EC 6.3.4.21). Catalysed by nicotinate phosphoribosyltransferase: CDHC02_1763.
- Cob(I)alamin => Cobamide coenzyme. ATP + Cob(I)alamin <=> Triphosphate + Cobamide coenzyme (R01492, EC 2.5.1.17). Catalysed by cob(I)alamin adenosyltransferase: CDHC02_1792; cob(I)alamin adenosyltransferase: CDHC02_1386.
- Pyridoxine <=> Pyridoxine phosphate. ATP + Pyridoxine <=> ADP + Pyridoxine phosphate (R01909, EC 2.7.1.35). Catalysed by pyridoxine kinase: CDHC02_1585.
- L-Cysteine => [Enzyme]-S-sulfanylcysteine. [Enzyme]-cysteine + L-Cysteine <=> [Enzyme]-S-sulfanylcysteine + L-Alanine (R07460, EC 2.8.1.7). Catalysed by cysteine desulfurase: iscS (CDHC02_0981).
- 7,8-Dihydrobiopterin => Tetrahydrobiopterin. Tetrahydrobiopterin + NADP+ <=> 7,8-Dihydrobiopterin + NADPH + H+ (R11765, EC 1.5.1.3). Catalysed by dihydrofolate reductase: CDHC02_0738.
- THF-polyglutamate <=> THF-polyglutamate. ATP + THF-polyglutamate(n) + L-Glutamate <=> ADP + Orthophosphate + THF-polyglutamate(n+1) (R04241, EC 6.3.2.17). Catalysed by dihydrofolate synthase / folylpolyglutamate synthase: folC.

Name of this pathway: Biosynthesis of cofactors - Corynebacterium diphtheriae HC02
KEGG pathway cde01240

[Modules complete in this genome]
- Adenine ribonucleotide biosynthesis, IMP => ADP,ATP (M00049)
- C1-unit interconversion, prokaryotes (M00140)
- NAD biosynthesis, aspartate => quinolinate => NAD (M00115)
- Coenzyme A biosynthesis, pantothenate => CoA (M00120)
- Cobalamin biosynthesis, cobyrinate a,c-diamide => cobalamin (M00122)
- Biotin biosynthesis, pimeloyl-ACP/CoA => biotin (M00123)
- Biotin biosynthesis, BioW pathway, pimelate => pimeloyl-CoA => biotin (M00577)
- Lipoic acid biosynthesis, plants and bacteria, octanoyl-ACP => dihydrolipoyl-E2/H (M00881)
- Heme biosynthesis, bacteria, glutamyl-tRNA => coproporphyrin III => heme (M00926)
- Pyridoxal phosphate biosynthesis, R5P + glyceraldehyde-3P + glutamine => pyridoxal-P (M00916)
